C_beijerinckii_791 (DriesClose/Validation-PaRMMoSaHN): pyrimidine deoxyribonucleotides de novo biosynthesis IV
Organism: an organism or community that the file does not name
36 reactions and 38 genes.

1. ATP phosphohydrolase (protein-secreting) (rxn00062_c0), EC 7.1.2.2, 3.6.3.14
   H2O + ATP => Phosphate + H+ + ADP  (cytosol)
   Genes: (HFBJIN_02365 and (HFBJIN_02375 or HFBJIN_21945)) or HFBJIN_01595 or HFBJIN_05020 or HFBJIN_05650 or HFBJIN_06370 or HFBJIN_10230 or HFBJIN_10890 or HFBJIN_10895 or HFBJIN_10975 or HFBJIN_11155 or HFBJIN_11160 or HFBJIN_12465 or HFBJIN_14145 or HFBJIN_14435 or HFBJIN_14440 or HFBJIN_14860 or HFBJIN_16000 or HFBJIN_16020 or HFBJIN_16065 or HFBJIN_16070 or HFBJIN_17135 or HFBJIN_17140 or HFBJIN_17180 or HFBJIN_17185 or HFBJIN_21220 or HFBJIN_22370 or HFBJIN_24205 or HFBJIN_24360 or HFBJIN_25290

2. ATP:2'-deoxy-5-hydroxymethylcytidine-5'-diphosphate phosphotransferase (rxn00107_c0), EC 2.7.4.6
   ATP + 2'-Deoxy-5-hydroxymethylcytidine-5'-diphosphate <=> ADP + 2'-Deoxy-5-hydroxymethylcytidine-5'-triphosphate  (cytosol)
   Genes: HFBJIN_21775

3. ATP:UDP phosphotransferase (rxn00117_c0), EC 2.7.4.6
   ATP + UDP <=> ADP + UTP  (cytosol)
   Genes: HFBJIN_21775

4. UTP phosphohydrolase (rxn00120_c0), EC 3.6.1.15
   H2O + UTP => Phosphate + H+ + UDP  (cytosol)

5. ATP:GDP phosphotransferase (rxn00237_c0), EC 2.7.4.6
   ATP + GDP <=> ADP + GTP  (cytosol)
   Genes: HFBJIN_21775

6. GTP phosphohydrolase (vesicle-releasing) (rxn00241_c0), EC 3.6.1.15
   H2O + GTP => Phosphate + H+ + GDP  (cytosol)

7. Thiamin diphosphate phosphohydrolase (rxn00436_c0), EC 3.6.1.15
   H2O + TPP => Phosphate + 2 H+ + Thiamine phosphate  (cytosol)

8. nucleoside-triphosphatase (XTP) (rxn09012_c0), EC 3.6.1.15
   H2O + XTP => Phosphate + H+ + XDP  (cytosol)

9. ATP:nucleoside-diphosphate phosphotransferase (rxn00238_c0), EC 2.7.4.6
   ATP + NDP <=> ADP + NTP  (cytosol)
   Genes: HFBJIN_21775

10. NTP phosphohydrolase (rxn01666_c0), EC 3.6.1.15
   H2O + NTP => Phosphate + H+ + NDP  (cytosol)

11. CTP phosphohydrolase (rxn00408_c0), EC 3.6.1.15
   H2O + CTP => Phosphate + H+ + CDP  (cytosol)

12. ATP:CDP phosphotransferase (rxn00409_c0), EC 2.7.4.6
   ATP + CDP <=> ADP + CTP  (cytosol)
   Genes: HFBJIN_21775

13. 2'-Deoxycytidine diphosphate:oxidized-thioredoxin 2'-oxidoreductase (rxn06076_c0), EC 1.17.4.1
   CDP + trdrd => H2O + dCDP + trdox  (cytosol)
   Genes: HFBJIN_01145 and HFBJIN_01150

14. ATP:dCDP phosphotransferase (rxn01673_c0), EC 2.7.4.6
   ATP + dCDP <=> ADP + dCTP  (cytosol)
   Genes: HFBJIN_21775

15. dCTP aminohydrolase (dUMP-forming) (rxn05059_c0), EC 3.5.4.30
   2 H2O + dCTP => PPi + H+ + NH3 + dUMP  (cytosol)
   Genes: HFBJIN_23345

16. ATP:dUMP phosphotransferase (rxn01517_c0), EC 2.7.4.12, 2.7.4.13, 2.7.4.9
   H+ + ATP + dUMP <=> ADP + dUDP  (cytosol)
   Genes: HFBJIN_00725

17. ATP:dUDP phosphotransferase (rxn01678_c0), EC 2.7.4.6
   ATP + dUDP <=> ADP + dUTP  (cytosol)
   Genes: HFBJIN_21775

18. dUTP nucleotidohydrolase (rxn01677_c0), EC 3.6.1.15
   H2O + dUTP => Phosphate + H+ + dUDP  (cytosol)

19. 5,10-Methylenetetrahydrofolate:dUMP C-methyltransferase (rxn01520_c0), EC 2.1.1.45
   5-10-Methylenetetrahydrofolate + dUMP => Dihydrofolate + dTMP  (cytosol)
   Genes: HFBJIN_25350

20. ATP:dTMP phosphotransferase (rxn01513_c0), EC 2.7.4.12, 2.7.4.13, 2.7.4.9
   H+ + ATP + dTMP <=> ADP + dTDP  (cytosol)
   Genes: HFBJIN_00725 or HFBJIN_06435

21. ATP:dTDP phosphotransferase (rxn01512_c0), EC 2.7.4.6
   ATP + dTDP <=> ADP + TTP  (cytosol)
   Genes: HFBJIN_21775

22. NUCLEOSIDE-TRIPHOSPHATASE-RXN (rxn38189_c0), EC 3.6.1.15
   H2O + TTP => Phosphate + H+ + dTDP  (cytosol)

23. TMDSf (rxn11007_c0), EC 2.1.1.45
   5-10-Methylenetetrahydrofolate + dUMP + FMNH2 <=> H+ + FMN + Tetrahydrofolate + dTMP  (cytosol)
   Genes: HFBJIN_25350

24. nucleoside triphosphate phosphohydrolase (rxn10584_c0), EC 3.6.1.15
   H2O + dCTP => Phosphate + H+ + dCDP  (cytosol)

25. 2'-Deoxyribonucleoside diphosphate:oxidized-thioredoxin 2'-oxidoreductase (rxn06641_c0), EC 1.17.4.1
   H2O + trdox + 2'-Deoxyribonucleoside diphosphate <=> trdrd + Ribonucleoside diphosphate  (cytosol)
   Genes: HFBJIN_01145 and HFBJIN_01150

26. 2'-Deoxyadenosine 5'-diphosphate:oxidized-thioredoxin 2'-oxidoreductase (rxn05231_c0), EC 1.17.4.1
   ADP + trdrd => H2O + dADP + trdox  (cytosol)
   Genes: HFBJIN_01145 and HFBJIN_01150

27. ATP:dADP phosphotransferase (rxn00839_c0), EC 2.7.4.6
   ATP + dADP <=> ADP + dATP  (cytosol)
   Genes: HFBJIN_21775

28. nucleoside triphosphate phosphohydrolase (rxn10583_c0), EC 3.6.1.15
   H2O + dATP => Phosphate + H+ + dADP  (cytosol)

29. 2'-Deoxyguanosine 5'-diphosphate:oxidized-thioredoxin 2'-oxidoreductase (rxn05233_c0), EC 1.17.4.1
   GDP + trdrd => H2O + dGDP + trdox  (cytosol)
   Genes: HFBJIN_01145 and HFBJIN_01150

30. ATP:dGDP phosphotransferase (rxn01353_c0), EC 2.7.4.6
   ATP + dGDP <=> ADP + dGTP  (cytosol)
   Genes: HFBJIN_21775

31. nucleoside triphosphate phosphohydrolase (rxn09516_c0), EC 3.6.1.15
   H2O + dGTP => Phosphate + H+ + dGDP  (cytosol)

32. 2'-Deoxyuridine 5'-diphosphate:oxidized-thioredoxin 2'-oxidoreductase (rxn06075_c0), EC 1.17.4.1
   UDP + trdrd => H2O + dUDP + trdox  (cytosol)
   Genes: HFBJIN_01145 and HFBJIN_01150

33. ITP phosphohydrolase (rxn00513_c0), EC 3.6.1.15
   H2O + ITP => Phosphate + H+ + IDP  (cytosol)

34. ATP:IDP phosphotransferase (rxn00515_c0), EC 2.7.4.6
   ATP + IDP <=> ADP + ITP  (cytosol)
   Genes: HFBJIN_21775

35. ATP:dIDP phosphotransferase (rxn02517_c0), EC 2.7.4.6
   ATP + dIDP <=> ADP + dITP  (cytosol)
   Genes: HFBJIN_21775

36. nucleoside-triphosphatase (dITP) (rxn09011_c0), EC 3.6.1.15
   H2O + dITP => Phosphate + H+ + dIDP  (cytosol)

Genes: HFBJIN_02365, HFBJIN_02375, HFBJIN_21945, HFBJIN_01595, HFBJIN_05020, HFBJIN_05650, HFBJIN_06370, HFBJIN_10230, HFBJIN_10890, HFBJIN_10895, HFBJIN_10975, HFBJIN_11155, HFBJIN_11160, HFBJIN_12465, HFBJIN_14145, HFBJIN_14435, HFBJIN_14440, HFBJIN_14860, HFBJIN_16000, HFBJIN_16020, HFBJIN_16065, HFBJIN_16070, HFBJIN_17135, HFBJIN_17140, HFBJIN_17180, HFBJIN_17185, HFBJIN_21220, HFBJIN_22370, HFBJIN_24205, HFBJIN_24360, HFBJIN_25290, HFBJIN_21775, HFBJIN_00725, HFBJIN_06435, HFBJIN_25350, HFBJIN_23345, HFBJIN_01145, HFBJIN_01150